Phenylpropanoid biosynthesis in Escherichia coli E128010
Subsystem of AGORA2 Escherichia coli E128010, a genome-scale metabolic model of Escherichia coli E128010, version 2.01. It holds 4 reactions and 2 genes.

reaction | equation | compartment | EC | gene rule | PMID
CALDHOR: Coniferyl aldehyde:NADP oxidoreductase | Coniferaldehyde + H2O + NADP+ <=> Ferulate + 2 H+ + NADPH | cytosol | - | ECE128010_RS17600 or WP_000173200.1 | -
CALDOR: Coniferyl aldehyde:NAD oxidoreductase | Coniferaldehyde + H2O + NAD+ <=> Ferulate + 2 H+ + NADH | cytosol | - | ECE128010_RS17600 or WP_000173200.1 | -
SALDOR: sinapoyl aldehyde:NADP oxidoreductase | H2O + NADP+ + Sinapaldehyde <=> 2 H+ + NADPH + Sinapate | cytosol | - | ECE128010_RS17600 or WP_000173200.1 | -
SPLALDOR: sinapoyl aldehyde:NAD oxidoreductase | H2O + NAD+ + Sinapaldehyde <=> 2 H+ + NADH + Sinapate | cytosol | - | WP_000173200.1 or ECE128010_RS17600 | -